A KEGG organism pathway
Organism: Pleurocapsa sp. PCC 7327 (Prokaryotes > Bacteria > Cyanobacteriota > Pleurocapsa) (part 1 of 2)
Genes are placed on KEGG's reference pathway by orthology. The organism may not use every step.

Reaction sequence 1:
1) L-Glutamate => L-Glutamyl-tRNA(Glu). tRNA(Glu) + L-Glutamate + ATP <=> L-Glutamyl-tRNA(Glu) + Diphosphate + AMP (R05578, EC 6.1.1.17). Catalysed by glutamyl-tRNA synthetase: Ple7327_1818.
2) L-Glutamyl-tRNA(Glu) => (S)-4-Amino-5-oxopentanoate. L-Glutamyl-tRNA(Glu) + NADPH + H+ <=> (S)-4-Amino-5-oxopentanoate + tRNA(Glu) + NADP+ (R04109, EC 1.2.1.70). Catalysed by glutamyl-tRNA reductase: Ple7327_2388.
3) (S)-4-Amino-5-oxopentanoate => 5-Aminolevulinate. 5-Aminolevulinate <=> (S)-4-Amino-5-oxopentanoate (R02272, EC 5.4.3.8). Catalysed by glutamate-1-semialdehyde 2,1-aminomutase: Ple7327_2141.
4) 5-Aminolevulinate => Porphobilinogen. 2 5-Aminolevulinate <=> Porphobilinogen + 2 H2O (R00036, EC 4.2.1.24). Catalysed by porphobilinogen synthase: Ple7327_2988, Ple7327_4063.
5) Porphobilinogen => Hydroxymethylbilane. 4 Porphobilinogen + H2O <=> Hydroxymethylbilane + 4 Ammonia (R00084, EC 2.5.1.61). Catalysed by hydroxymethylbilane synthase: Ple7327_4350.
6) Hydroxymethylbilane => Uroporphyrinogen III. Hydroxymethylbilane <=> Uroporphyrinogen III + H2O (R03165, EC 4.2.1.75). Catalysed by uroporphyrinogen III methyltransferase / synthase: Ple7327_3598.
7) Uroporphyrinogen III => Coproporphyrinogen III. Uroporphyrinogen III <=> Coproporphyrinogen III + 4 CO2 (R03197, EC 4.1.1.37). Catalysed by uroporphyrinogen decarboxylase: Ple7327_4343.
8) Coproporphyrinogen III => Protoporphyrinogen IX. Coproporphyrinogen III + Oxygen <=> Protoporphyrinogen IX + 2 CO2 + 2 H2O (R03220, EC 1.3.3.3). Catalysed by coproporphyrinogen III oxidase: Ple7327_1028, Ple7327_3804. Alternatively: Coproporphyrinogen III + 2 S-Adenosyl-L-methionine <=> Protoporphyrinogen IX + 2 CO2 + 2 L-Methionine + 2 5'-Deoxyadenosine (R06895, EC 1.3.98.3). Catalysed by oxygen-independent coproporphyrinogen III oxidase: Ple7327_3802.
9) Protoporphyrinogen IX => Protoporphyrin. Protoporphyrinogen IX + 3 Acceptor <=> Protoporphyrin + 3 Reduced acceptor (R12605, EC 1.3.99.-). Catalysed by protoporphyrinogen IX oxidase: Ple7327_0365.
10) Protoporphyrin => Heme. Protoporphyrin + Fe2+ <=> Heme + 2 H+ (R00310, EC 4.98.1.1). Catalysed by protoporphyrin/coproporphyrin ferrochelatase: Ple7327_1684, Ple7327_3297.

Reaction sequence 2:
1) Phytyl diphosphate + Homogentisate => 2-Methyl-6-phytylquinol. Phytyl diphosphate + Homogentisate <=> 2-Methyl-6-phytylquinol + Diphosphate + CO2 (R07500, EC 2.5.1.115). Catalysed by homogentisate phytyltransferase / homogentisate geranylgeranyltransferase: Ple7327_1939.
2) 2-Methyl-6-phytylquinol => 2,3-Dimethyl-5-phytylquinol. 2-Methyl-6-phytylquinol + S-Adenosyl-L-methionine <=> 2,3-Dimethyl-5-phytylquinol + S-Adenosyl-L-homocysteine (R07501, EC 2.1.1.295). Catalysed by MPBQ/MSBQ methyltransferase: Ple7327_1307.
3) 2,3-Dimethyl-5-phytylquinol <=> gamma-Tocopherol (R07502, EC 5.5.1.24). Catalysed by tocopherol cyclase: Ple7327_0186.
4) gamma-Tocopherol => alpha-Tocopherol. S-Adenosyl-L-methionine + gamma-Tocopherol <=> S-Adenosyl-L-homocysteine + alpha-Tocopherol (R07236, EC 2.1.1.95). Catalysed by tocopherol O-methyltransferase: Ple7327_2620.
5) From the product of step 1: 2-Methyl-6-phytylquinol <=> delta-Tocopherol (R07503, EC 5.5.1.24). Catalysed by tocopherol cyclase: Ple7327_0186.
6) delta-Tocopherol => beta-Tocopherol. delta-Tocopherol + S-Adenosyl-L-methionine <=> beta-Tocopherol + S-Adenosyl-L-homocysteine (R07504, EC 2.1.1.95). Catalysed by tocopherol O-methyltransferase: Ple7327_2620.
7) From the substrate of step 1: Geranylgeranyl diphosphate + Homogentisate => 6-Geranylgeranyl-2-methylbenzene-1,4-diol. Geranylgeranyl diphosphate + Homogentisate <=> Diphosphate + 6-Geranylgeranyl-2-methylbenzene-1,4-diol + CO2 (R10708, EC 2.5.1.116). Catalysed by homogentisate phytyltransferase / homogentisate geranylgeranyltransferase: Ple7327_1939.
8) 6-Geranylgeranyl-2-methylbenzene-1,4-diol => 6-Geranylgeranyl-2,3-dimethylbenzene-1,4-diol. S-Adenosyl-L-methionine + 6-Geranylgeranyl-2-methylbenzene-1,4-diol <=> S-Adenosyl-L-homocysteine + 6-Geranylgeranyl-2,3-dimethylbenzene-1,4-diol (R10710, EC 2.1.1.295). Catalysed by MPBQ/MSBQ methyltransferase: Ple7327_1307.
9) 6-Geranylgeranyl-2,3-dimethylbenzene-1,4-diol => gamma-Tocotrienol. gamma-Tocotrienol <=> 6-Geranylgeranyl-2,3-dimethylbenzene-1,4-diol (R10624, EC 5.5.1.24). Catalysed by tocopherol cyclase: Ple7327_0186.
10) gamma-Tocotrienol => alpha-Tocotrienol. S-Adenosyl-L-methionine + gamma-Tocotrienol <=> S-Adenosyl-L-homocysteine + alpha-Tocotrienol (R10491, EC 2.1.1.95). Catalysed by tocopherol O-methyltransferase: Ple7327_2620.
11) From the product of step 7: 6-Geranylgeranyl-2-methylbenzene-1,4-diol => delta-Tocotrienol. delta-Tocotrienol <=> 6-Geranylgeranyl-2-methylbenzene-1,4-diol (R10623, EC 5.5.1.24). Catalysed by tocopherol cyclase: Ple7327_0186.
12) delta-Tocotrienol => beta-Tocotrienol. S-Adenosyl-L-methionine + delta-Tocotrienol <=> S-Adenosyl-L-homocysteine + beta-Tocotrienol (R10492, EC 2.1.1.95). Catalysed by tocopherol O-methyltransferase: Ple7327_2620.

Reaction sequence 3:
1) UMP <=> UDP. ATP + UMP <=> ADP + UDP (R00158, EC 2.7.4.22). Catalysed by uridylate kinase: Ple7327_0289.
2) UDP <=> UTP. ATP + UDP <=> ADP + UTP (R00156, EC 2.7.4.6). Catalysed by nucleoside-diphosphate kinase: Ple7327_0376.
3) UTP => CTP. ATP + UTP + Ammonia <=> ADP + Orthophosphate + CTP (R00571, EC 6.3.4.2). Catalysed by CTP synthase: Ple7327_1418. Alternatively: ATP + UTP + L-Glutamine + H2O <=> ADP + Orthophosphate + CTP + L-Glutamate (R00573, EC 6.3.4.2). Catalysed by CTP synthase: Ple7327_1418.
4) CTP <=> CDP. ATP + CDP <=> ADP + CTP (R00570, EC 2.7.4.6). Catalysed by nucleoside-diphosphate kinase: Ple7327_0376.

Reaction sequence 4:
1) L-Aspartate => Iminoaspartate. L-Aspartate + Oxygen <=> Iminoaspartate + Hydrogen peroxide (R00481, EC 1.4.3.16). Catalysed by L-aspartate oxidase: Ple7327_1959.
2) Iminoaspartate => Quinolinate. Quinolinate + 2 H2O + Orthophosphate <=> Iminoaspartate + Glycerone phosphate (R04292, EC 2.5.1.72). Catalysed by quinolinate synthase: Ple7327_1564.
3) Quinolinate => Nicotinate D-ribonucleotide. Nicotinate D-ribonucleotide + Diphosphate + CO2 <=> Quinolinate + 5-Phospho-alpha-D-ribose 1-diphosphate (R03348, EC 2.4.2.19). Catalysed by nicotinate-nucleotide pyrophosphorylase (carboxylating): Ple7327_1506.
4) Nicotinate D-ribonucleotide => Deamino-NAD+. ATP + Nicotinate D-ribonucleotide <=> Diphosphate + Deamino-NAD+ (R03005, EC 2.7.7.18). Catalysed by nicotinate-nucleotide adenylyltransferase: Ple7327_1156.
5) Deamino-NAD+ => NAD+. ATP + Deamino-NAD+ + L-Glutamine + H2O <=> AMP + Diphosphate + NAD+ + L-Glutamate (R00257, EC 6.3.5.1). Catalysed by NAD+ synthase (glutamine-hydrolysing): Ple7327_1154.

Reaction sequence 5:
1) L-Valine <=> 3-Methyl-2-oxobutanoic acid. L-Valine + 2-Oxoglutarate <=> 3-Methyl-2-oxobutanoic acid + L-Glutamate (R01214, EC 2.6.1.42). Catalysed by branched-chain amino acid aminotransferase: Ple7327_0556.
2) 3-Methyl-2-oxobutanoic acid => 2-Dehydropantoate. 5,10-Methylenetetrahydrofolate + 3-Methyl-2-oxobutanoic acid + H2O <=> Tetrahydrofolate + 2-Dehydropantoate (R01226, EC 2.1.2.11). Catalysed by 3-methyl-2-oxobutanoate hydroxymethyltransferase: Ple7327_2626.
3) 2-Dehydropantoate => (R)-Pantoate. (R)-Pantoate + NADP+ <=> 2-Dehydropantoate + NADPH + H+ (R02472, EC 1.1.1.169). Catalysed by 2-dehydropantoate 2-reductase: Ple7327_0360.
4) New starting compound: L-Aspartate => beta-Alanine. L-Aspartate <=> beta-Alanine + CO2 (R00489, EC 4.1.1.11). Catalysed by aspartate 1-decarboxylase: Ple7327_1293.
5) (R)-Pantoate + beta-Alanine => Pantothenate. ATP + (R)-Pantoate + beta-Alanine <=> AMP + Diphosphate + Pantothenate (R02473, EC 6.3.2.1). Catalysed by pantoate ligase / CMP/dCMP kinase: Ple7327_2786.

Reaction sequence 6:
1) Pantothenate => D-4'-Phosphopantothenate. ATP + Pantothenate <=> ADP + D-4'-Phosphopantothenate (R03018, EC 2.7.1.33). Catalysed by type III pantothenate kinase: Ple7327_1629.
2) D-4'-Phosphopantothenate => (R)-4'-Phosphopantothenoyl-L-cysteine. CTP + D-4'-Phosphopantothenate + L-Cysteine <=> CMP + Diphosphate + (R)-4'-Phosphopantothenoyl-L-cysteine (R04231, EC 6.3.2.5). Catalysed by phosphopantothenoylcysteine decarboxylase / phosphopantothenate---cysteine ligase: Ple7327_3590.
3) (R)-4'-Phosphopantothenoyl-L-cysteine => Pantetheine 4'-phosphate. (R)-4'-Phosphopantothenoyl-L-cysteine <=> Pantetheine 4'-phosphate + CO2 (R03269, EC 4.1.1.36). Catalysed by phosphopantothenoylcysteine decarboxylase / phosphopantothenate---cysteine ligase: Ple7327_3590.
4) Pantetheine 4'-phosphate => Dephospho-CoA. ATP + Pantetheine 4'-phosphate <=> Diphosphate + Dephospho-CoA (R03035, EC 2.7.7.3). Catalysed by pantetheine-phosphate adenylyltransferase: Ple7327_3812.
5) Dephospho-CoA => CoA. ATP + Dephospho-CoA <=> ADP + CoA (R00130, EC 2.7.1.24). Catalysed by dephospho-CoA kinase: Ple7327_2178.

Reaction sequence 7:
1) GTP => (8S)-3',8-Cyclo-7,8-dihydroguanosine 5'-triphosphate. GTP + S-Adenosyl-L-methionine + Reduced acceptor <=> (8S)-3',8-Cyclo-7,8-dihydroguanosine 5'-triphosphate + 5'-Deoxyadenosine + L-Methionine + Acceptor (R09394, EC 4.1.99.22). Catalysed by GTP 3',8-cyclase: Ple7327_1686.
2) (8S)-3',8-Cyclo-7,8-dihydroguanosine 5'-triphosphate => Precursor Z. (8S)-3',8-Cyclo-7,8-dihydroguanosine 5'-triphosphate + H2O <=> Precursor Z + Diphosphate (R11372, EC 4.6.1.17). Catalysed by cyclic pyranopterin monophosphate synthase: Ple7327_2358.
3) Precursor Z => Molybdopterin. Precursor Z + 2 Thiocarboxy-[sulfur-carrier protein] <=> Molybdopterin + 2 Sulfur-carrier protein (R09395, EC 2.8.1.12). Catalysed by molybdopterin synthase catalytic subunit: Ple7327_2221.
4) Molybdopterin => Adenylated molybdopterin. ATP + Molybdopterin <=> Diphosphate + Adenylated molybdopterin (R09726, EC 2.7.7.75). Catalysed by molybdopterin adenylyltransferase: Ple7327_0628.
5) Adenylated molybdopterin => Molybdoenzyme molybdenum cofactor. Adenylated molybdopterin + Molybdate <=> Molybdoenzyme molybdenum cofactor + AMP + H2O (R09735, EC 2.10.1.1). Catalysed by molybdopterin molybdotransferase: Ple7327_1992.

Reaction sequence 8:
1) Pimeloyl-[acyl-carrier protein] => 8-Amino-7-oxononanoate. Pimeloyl-[acyl-carrier protein] + L-Alanine <=> 8-Amino-7-oxononanoate + Acyl-carrier protein + CO2 (R10124, EC 2.3.1.47). Catalysed by 8-amino-7-oxononanoate synthase: Ple7327_3390, Ple7327_4588.
2) New starting compound: Pimeloyl-CoA => 8-Amino-7-oxononanoate. Pimeloyl-CoA + L-Alanine <=> 8-Amino-7-oxononanoate + CoA + CO2 (R03210, EC 2.3.1.47). Catalysed by 8-amino-7-oxononanoate synthase: Ple7327_3390, Ple7327_4588.
3) 8-Amino-7-oxononanoate => 8-Amino-7-(carboxyamino)nonanoate. 8-Amino-7-oxononanoate + Protein lysine + CO2 <=> 8-Amino-7-(carboxyamino)nonanoate + [Protein]-(S)-2-amino-6-oxohexanoate (R12935, EC 2.6.1.121). Catalysed by 8-amino-7-oxononanoate carboxylating dehydrogenase: Ple7327_3173.
4) 8-Amino-7-(carboxyamino)nonanoate => Dethiobiotin. 8-Amino-7-(carboxyamino)nonanoate + ATP <=> Dethiobiotin + ADP + Orthophosphate (R12934, EC 6.3.3.3). Catalysed by dethiobiotin synthetase: Ple7327_3139.
5) Dethiobiotin => Biotin. Dethiobiotin + Sulfur donor + 2 S-Adenosyl-L-methionine + 2 e- + 2 H+ <=> Biotin + 2 L-Methionine + 2 5'-Deoxyadenosine (R01078, EC 2.8.1.6). Catalysed by biotin synthase: Ple7327_3370.

Reaction sequence 9:
1) IMP => N6-(1,2-Dicarboxyethyl)-AMP. GTP + IMP + L-Aspartate <=> GDP + Orthophosphate + N6-(1,2-Dicarboxyethyl)-AMP (R01135, EC 6.3.4.4). Catalysed by adenylosuccinate synthase: Ple7327_4092.
2) N6-(1,2-Dicarboxyethyl)-AMP => AMP. N6-(1,2-Dicarboxyethyl)-AMP <=> Fumarate + AMP (R01083, EC 4.3.2.2). Catalysed by adenylosuccinate lyase: Ple7327_1978.
3) AMP => ADP. ATP + AMP <=> 2 ADP (R00127, EC 2.7.4.3). Catalysed by adenylate kinase: Ple7327_3497.
4) ADP => ATP. ATP + NDP <=> ADP + Nucleoside triphosphate (R00331, EC 2.7.4.6). Catalysed by nucleoside-diphosphate kinase: Ple7327_0376.

Reaction sequence 10:
1) Octanoyl-[acp] => [Lipoyl-carrier protein E2]-N6-octanoyl-L-lysine. Octanoyl-[acp] + Lipoyl-carrier protein E2 <=> [Lipoyl-carrier protein E2]-N6-octanoyl-L-lysine + Acyl-carrier protein (R12427, EC 2.3.1.181). Catalysed by lipoyl(octanoyl) transferase: Ple7327_0639.
2) [Lipoyl-carrier protein E2]-N6-octanoyl-L-lysine => Enzyme N6-(dihydrolipoyl)lysine. [Lipoyl-carrier protein E2]-N6-octanoyl-L-lysine + [Fe-S] cluster scaffold protein carrying a [4Fe-4S]2+ cluster + 2 S-Adenosyl-L-methionine + 2 Reduced [2Fe-2S] ferredoxin + 8 H+ <=> Enzyme N6-(dihydrolipoyl)lysine + [Fe-S] cluster scaffold protein + 2 Hydrogen sulfide + 4 Fe2+ + 2 L-Methionine + 2 5'-Deoxyadenosine + 2 Oxidized [2Fe-2S] ferredoxin (R12423, EC 2.8.1.8). Catalysed by lipoyl synthase: Ple7327_0626, Ple7327_3248.
3) From the substrate of step 1: Octanoyl-[acp] => [Glycine cleavage system H]-N6-octanoyl-L-lysine. Octanoyl-[acp] + Glycine cleavage system H <=> [Glycine cleavage system H]-N6-octanoyl-L-lysine + Acyl-carrier protein (R12428, EC 2.3.1.181). Catalysed by lipoyl(octanoyl) transferase: Ple7327_0639.
4) [Glycine cleavage system H]-N6-octanoyl-L-lysine => Dihydrolipoylprotein. [Glycine cleavage system H]-N6-octanoyl-L-lysine + [Fe-S] cluster scaffold protein carrying a [4Fe-4S]2+ cluster + 2 S-Adenosyl-L-methionine + 2 Reduced [2Fe-2S] ferredoxin + 8 H+ <=> Dihydrolipoylprotein + [Fe-S] cluster scaffold protein + 2 Hydrogen sulfide + 4 Fe2+ + 2 L-Methionine + 2 5'-Deoxyadenosine + 2 Oxidized [2Fe-2S] ferredoxin (R12424, EC 2.8.1.8). Catalysed by lipoyl synthase: Ple7327_0626, Ple7327_3248.

Reaction sequence 11 (genes listed for only part of it):
1) Uroporphyrinogen III => Precorrin 2. 2 S-Adenosyl-L-methionine + Uroporphyrinogen III <=> 2 S-Adenosyl-L-homocysteine + Precorrin 2 (R03194, EC 2.1.1.107). Catalysed by uroporphyrin-III C-methyltransferase: Ple7327_1703, Ple7327_4636; uroporphyrinogen III methyltransferase / synthase: Ple7327_3598.
2) Precorrin 2 => Sirohydrochlorin. Reaction R03947. No gene is listed for this step.
3) Sirohydrochlorin => Cobalt-sirohydrochlorin. Sirohydrochlorin + Cobalt ion <=> Cobalt-sirohydrochlorin + 2 H+ (R05807, EC 4.99.1.3). Catalysed by sirohydrochlorin cobaltochelatase: Ple7327_1702, Ple7327_2570.
4) Cobalt-sirohydrochlorin => Cobalt-factor III. Cobalt-sirohydrochlorin + S-Adenosyl-L-methionine <=> Cobalt-factor III + S-Adenosyl-L-homocysteine (R05808, EC 2.1.1.151). Catalysed by precorrin-2/cobalt-factor-2 C20-methyltransferase: Ple7327_2113.
5) Cobalt-factor III => Cobalt-precorrin 4. S-Adenosyl-L-methionine + Cobalt-factor III + Reduced acceptor <=> S-Adenosyl-L-homocysteine + Cobalt-precorrin 4 + Acceptor (R11580, EC 2.1.1.272). Catalysed by cobalt-precorrin 5A hydrolase / cobalt-factor III methyltransferase / precorrin-3B C17-methyltransferase: Ple7327_1951.
6) Cobalt-precorrin 4 => Cobalt-precorrin 5A. Cobalt-precorrin 4 + S-Adenosyl-L-methionine <=> Cobalt-precorrin 5A + S-Adenosyl-L-homocysteine (R05810, EC 2.1.1.271). Catalysed by precorrin-4/cobalt-precorrin-4 C11-methyltransferase: Ple7327_0895.
7) Cobalt-precorrin 5A => Cobalt-precorrin 5B. Cobalt-precorrin 5A + H2O <=> Cobalt-precorrin 5B + Acetaldehyde (R07772, EC 3.7.1.12). Catalysed by cobalt-precorrin 5A hydrolase / cobalt-factor III methyltransferase / precorrin-3B C17-methyltransferase: Ple7327_1951.
8) Cobalt-precorrin 5B => Cobalt-precorrin 6. Cobalt-precorrin 5B + S-Adenosyl-L-methionine <=> Cobalt-precorrin 6 + S-Adenosyl-L-homocysteine (R07773, EC 2.1.1.195). Catalysed by cobalt-precorrin-5B (C1)-methyltransferase: Ple7327_3655.
9) Cobalt-precorrin 6 => Cobalt-dihydro-precorrin 6. Cobalt-precorrin 6 + NADH + H+ <=> Cobalt-dihydro-precorrin 6 + NAD+ (R05812, EC 1.3.1.106). Catalysed by precorrin-6A/cobalt-precorrin-6A reductase: Ple7327_2089.
10) Cobalt-dihydro-precorrin 6 => Cobalt-precorrin 7. Cobalt-dihydro-precorrin 6 + S-Adenosyl-L-methionine <=> Cobalt-precorrin 7 + S-Adenosyl-L-homocysteine + CO2 (R07774, EC 2.1.1.196). Catalysed by precorrin-6B C5,15-methyltransferase / cobalt-precorrin-6B C5,C15-methyltransferase: Ple7327_1119; cobalt-precorrin-6B (C15)-methyltransferase: Ple7327_2211.
11) Cobalt-precorrin 7 => Cobalt-precorrin 8. Cobalt-precorrin 7 + S-Adenosyl-L-methionine <=> Cobalt-precorrin 8 + S-Adenosyl-L-homocysteine (R07775, EC 2.1.1.289). Catalysed by precorrin-6B C5,15-methyltransferase / cobalt-precorrin-6B C5,C15-methyltransferase: Ple7327_1119.
12) Cobalt-precorrin 8 <=> Cobyrinate (R05814, EC 5.4.99.60). Catalysed by precorrin-8X/cobalt-precorrin-8 methylmutase: Ple7327_0785, Ple7327_1118.
13) Cobyrinate => Cob(II)yrinate a,c diamide. Cobyrinate + 2 L-Glutamine + 2 ATP + 2 H2O <=> Cob(II)yrinate a,c diamide + 2 L-Glutamate + 2 ADP + 2 Orthophosphate (R05815, EC 6.3.5.11). Catalysed by cobyrinic acid a,c-diamide synthase: Ple7327_0087.

Reaction sequence 12 (genes listed for only part of it):
1) Chorismate <=> Isochorismate (R01717, EC 5.4.4.2). Catalysed by menaquinone-specific isochorismate synthase: Ple7327_0138.
2) Isochorismate => 2-Succinyl-5-enolpyruvyl-6-hydroxy-3-cyclohexene-1-carboxylate. Isochorismate + 2-Oxoglutarate <=> 2-Succinyl-5-enolpyruvyl-6-hydroxy-3-cyclohexene-1-carboxylate + CO2 (R08165, EC 2.2.1.9). Catalysed by 2-succinyl-5-enolpyruvyl-6-hydroxy-3-cyclohexene-1-carboxylate synthase: Ple7327_3666.
3) 2-Succinyl-5-enolpyruvyl-6-hydroxy-3-cyclohexene-1-carboxylate => (1R,6R)-6-Hydroxy-2-succinylcyclohexa-2,4-diene-1-carboxylate. Reaction R08166. No gene is listed for this step.
4) (1R,6R)-6-Hydroxy-2-succinylcyclohexa-2,4-diene-1-carboxylate => 2-Succinylbenzoate. 2-Succinylbenzoate + H2O <=> (1R,6R)-6-Hydroxy-2-succinylcyclohexa-2,4-diene-1-carboxylate (R04031, EC 4.2.1.113). Catalysed by o-succinylbenzoate synthase: Ple7327_2021.
5) 2-Succinylbenzoate => 2-Succinylbenzoyl-CoA. ATP + 2-Succinylbenzoate + CoA <=> AMP + Diphosphate + 2-Succinylbenzoyl-CoA (R04030, EC 6.2.1.26). Catalysed by o-succinylbenzoate---CoA ligase: Ple7327_2022.
6) 2-Succinylbenzoyl-CoA => 1,4-Dihydroxy-2-naphthoyl-CoA. 2-Succinylbenzoyl-CoA <=> 1,4-Dihydroxy-2-naphthoyl-CoA + H2O (R07263, EC 4.1.3.36). Catalysed by naphthoate synthase: Ple7327_0453.
7) 1,4-Dihydroxy-2-naphthoyl-CoA => 1,4-Dihydroxy-2-naphthoate. 1,4-Dihydroxy-2-naphthoyl-CoA + H2O <=> 1,4-Dihydroxy-2-naphthoate + CoA (R07262, EC 3.1.2.28). Catalysed by 1,4-dihydroxy-2-naphthoyl-CoA hydrolase: Ple7327_0667.
8) 1,4-Dihydroxy-2-naphthoate => 2-Carboxy-1,4-naphthoquinone. Reaction R12254. No gene is listed for this step.
9) 2-Carboxy-1,4-naphthoquinone + Phytyl diphosphate => 2-Phytyl-1,4-naphthoquinone. Phytyl diphosphate + 2-Carboxy-1,4-naphthoquinone <=> 2-Phytyl-1,4-naphthoquinone + Diphosphate + CO2 (R12255, EC 2.5.1.130). Catalysed by 2-carboxy-1,4-naphthoquinone phytyltransferase: Ple7327_0137.
10) 2-Phytyl-1,4-naphthoquinone => Demethylphylloquinol. 2-Phytyl-1,4-naphthoquinone + NADPH + H+ <=> Demethylphylloquinol + NADP+ (R11061, EC 1.6.5.12). Catalysed by demethylphylloquinone reductase: Ple7327_0734, Ple7327_4053.
11) Demethylphylloquinol => Phylloquinol. Demethylphylloquinol + S-Adenosyl-L-methionine <=> Phylloquinol + S-Adenosyl-L-homocysteine (R04994, EC 2.1.1.329). Catalysed by demethylphylloquinol methyltransferase: Ple7327_3669.

Reaction sequence 13 (genes listed for only part of it):
1) Uroporphyrinogen III => Precorrin 2. Reaction R03194 (Ple7327_1703, Ple7327_4636, Ple7327_3598), as in step 1 of reaction sequence 11.
2) Precorrin 2 => Precorrin 3A. S-Adenosyl-L-methionine + Precorrin 2 <=> S-Adenosyl-L-homocysteine + Precorrin 3A + H+ (R03948, EC 2.1.1.130). Catalysed by precorrin-2/cobalt-factor-2 C20-methyltransferase: Ple7327_2113.
3) Precorrin 3A => Precorrin 3B. Reaction R05217. No gene is listed for this step.
4) Precorrin 3B => Precorrin 4. S-Adenosyl-L-methionine + Precorrin 3B <=> S-Adenosyl-L-homocysteine + Precorrin 4 (R05180, EC 2.1.1.131). Catalysed by cobalt-precorrin 5A hydrolase / cobalt-factor III methyltransferase / precorrin-3B C17-methyltransferase: Ple7327_1951.
5) Precorrin 4 => Precorrin 5. S-Adenosyl-L-methionine + Precorrin 4 <=> S-Adenosyl-L-homocysteine + Precorrin 5 (R05181, EC 2.1.1.133). Catalysed by precorrin-4/cobalt-precorrin-4 C11-methyltransferase: Ple7327_0895.
6) Precorrin 5 => Precorrin 6X. Reaction R05219. No gene is listed for this step.
7) Precorrin 6X => Precorrin 6Y. Precorrin 6Y + NADP+ <=> Precorrin 6X + NADPH + H+ (R05150, EC 1.3.1.54). Catalysed by precorrin-6A/cobalt-precorrin-6A reductase: Ple7327_2089.
8) Precorrin 6Y => Precorrin 8X. 2 S-Adenosyl-L-methionine + Precorrin 6Y <=> 2 S-Adenosyl-L-homocysteine + Precorrin 8X + CO2 (R05149, EC 2.1.1.132). Catalysed by precorrin-6B C5,15-methyltransferase / cobalt-precorrin-6B C5,C15-methyltransferase: Ple7327_1119.
9) Precorrin 8X <=> Hydrogenobyrinate (R05177, EC 5.4.99.61). Catalysed by precorrin-8X/cobalt-precorrin-8 methylmutase: Ple7327_0785, Ple7327_1118.
10) Hydrogenobyrinate => Hydrogenobyrinate a,c diamide. Hydrogenobyrinate + 2 L-Glutamine + 2 ATP + 2 H2O <=> Hydrogenobyrinate a,c diamide + 2 Orthophosphate + 2 L-Glutamate + 2 ADP (R05224, EC 6.3.5.9). Catalysed by cobyrinic acid a,c-diamide synthase: Ple7327_0087.
11) Hydrogenobyrinate a,c diamide => Cob(II)yrinate a,c diamide. Hydrogenobyrinate a,c diamide + Cobalt ion + ATP + H2O <=> Cob(II)yrinate a,c diamide + Orthophosphate + ADP + H+ (R05227, EC 6.6.1.2). Catalysed by cobaltochelatase CobN: Ple7327_1755.

Reaction sequence 14:
1) GTP => 2,5-Diamino-6-(5-phospho-D-ribosylamino)pyrimidin-4(3H)-one. GTP + 4 H2O <=> Formate + 2,5-Diamino-6-(5-phospho-D-ribosylamino)pyrimidin-4(3H)-one + 2 Orthophosphate (R00425, EC 3.5.4.25). Catalysed by 3,4-dihydroxy 2-butanone 4-phosphate synthase / GTP cyclohydrolase II: Ple7327_3748.
2) 2,5-Diamino-6-(5-phospho-D-ribosylamino)pyrimidin-4(3H)-one => 5-Amino-6-(5'-phosphoribosylamino)uracil. 2,5-Diamino-6-(5-phospho-D-ribosylamino)pyrimidin-4(3H)-one + H2O <=> 5-Amino-6-(5'-phosphoribosylamino)uracil + Ammonia (R03459, EC 3.5.4.26). Catalysed by diaminohydroxyphosphoribosylaminopyrimidine deaminase / 5-amino-6-(5-phosphoribosylamino)uracil reductase: Ple7327_3071.

This pathway is Biosynthesis of cofactors - Pleurocapsa sp. PCC 7327.
KEGG pathway plp01240
Class: Pathway map
